One subsystem of AGORA2 Pseudomonas fluorescens LMG 5329, a genome-scale metabolic model of Pseudomonas fluorescens LMG 5329, version 2.01: 3 reactions and 14 genes.
Reactions are grouped by the subsystem they have in other AGORA2 strains.

reaction | equation | compartment | EC | gene rule | PMID
Superoxide Dismutase | 2 H+ + 2 superoxide => Hydrogen peroxide + O2 | cytoplasm | 1.15.1.1 | K814_RS02520 or K814_RS00065 or K814_RS18050 | -
hydrogen peroxide reductase (thioredoxin) | Hydrogen peroxide + Reduced thioredoxin => 2 H2O + Oxidized thioredoxin | cytoplasm | 1.11.1.7 | K814_RS16945 or K814_RS30475 or K814_RS27125 or K814_RS14395 | -
Hydrogen-Peroxide:Hydrogen-Peroxide Oxidoreductase Ec:1.11.1.6 | 2 Hydrogen peroxide => 2 H2O + O2 | cytoplasm | 1.11.1.6 | K814_RS21380 or K814_RS02150 or K814_RS28570 or K814_RS22215 or K814_RS13665 or K814_RS05775 or K814_RS24510 | -

Subsystem: ROS detoxification